One subsystem of Lachnobacterium_bovis_NK4B19_[LacbovNK4B19_FD]-draft (thh32/MiMiC2), a genome-scale metabolic model of Lachnobacterium bovis NK4B19: 3 reactions and 1 gene.

1. 5,10-methylenetetrahydrofolate:NADP+ oxidoreductase, EC 1.5.1.5
   5-10-Methylenetetrahydrofolate + NADP <-> NADPH + 5-10-Methenyltetrahydrofolate  (cytosol)
   Genes: scaffold00002_82239_81421

2. 5,10-Methenyltetrahydrofolate 5-hydrolase(decyclizing), EC 3.5.4.9
   H2O + 5-10-Methenyltetrahydrofolate <-> H+ + 10-Formyltetrahydrofolate  (cytosol)
   Genes: scaffold00002_82239_81421

3. 10-Formyltetrahydrofolate amidohydrolase, EC 3.5.1.10
   H2O + 10-Formyltetrahydrofolate -> H+ + Formate + Tetrahydrofolate  (cytosol)

Subsystem: formaldehyde oxidation VII (THF pathway)